One subsystem of The Consensus Genome-Scale Metabolic Model of Yeast (hongzhonglu/digital_cell_course), a genome-scale metabolic model of Saccharomyces cerevisiae S288C: 30 reactions and 16 genes.

reaction | equation | compartment | EC | gene rule | PMID
acyl-CoA:sterol acyltransferase (oleoyl-CoA:episterol), ER membrane | oleoyl-CoA + episterol ⇌ CoA + episteryl oleate | endoplasmic reticulum membrane | 2.3.1.26 | ARE1 | 10672016
acyl-CoA:sterol acyltransferase (oleoyl-CoA:ergosterol), ER membrane | oleoyl-CoA + ergosterol → CoA + ergosteryl oleate | endoplasmic reticulum membrane | 2.3.1.26 | ARE1 or ARE2 | 10672016
acyl-CoA:sterol acyltransferase (oleoyl-CoA:fecosterol), ER membrane | oleoyl-CoA + fecosterol ⇌ CoA + fecosteryl oleate | endoplasmic reticulum membrane | 2.3.1.26 | ARE1 | 10672016
acyl-CoA:sterol acyltransferase (oleoyl-CoA:lanosterol), ER membrane | oleoyl-CoA + lanosterol → CoA + lanosteryl oleate | endoplasmic reticulum membrane | 2.3.1.26 | ARE1 | 10672016
acyl-CoA:sterol acyltransferase (oleoyl-CoA:zymosterol), ER membrane | oleoyl-CoA + zymosterol ⇌ CoA + zymosteryl oleate | endoplasmic reticulum membrane | 2.3.1.26 | ARE1 | 10672016
acyl-CoA:sterol acyltransferase (palmitoleoyl-CoA:episterol), ER membrane | palmitoleoyl-CoA(4-) + episterol ⇌ CoA + episteryl palmitoleate | endoplasmic reticulum membrane | 2.3.1.26 | ARE1 | 10672016
acyl-CoA:sterol acyltransferase (palmitoleoyl-CoA:ergosterol), ER membrane | palmitoleoyl-CoA(4-) + ergosterol ⇌ CoA + ergosteryl palmitoleate | endoplasmic reticulum membrane | 2.3.1.26 | ARE1 or ARE2 | 10672016
acyl-CoA:sterol acyltransferase (palmitoleoyl-CoA:fecosterol), ER membrane | palmitoleoyl-CoA(4-) + fecosterol ⇌ CoA + fecosteryl palmitoleate | endoplasmic reticulum membrane | 2.3.1.26 | ARE1 | 10672016
acyl-CoA:sterol acyltransferase (palmitoleoyl-CoA:lanosterol), ER membrane | palmitoleoyl-CoA(4-) + lanosterol ⇌ CoA + lanosteryl palmitoleate | endoplasmic reticulum membrane | 2.3.1.26 | ARE1 | 10672016
acyl-CoA:sterol acyltransferase (palmitoleoyl-CoA:zymosterol), ER membrane | palmitoleoyl-CoA(4-) + zymosterol ⇌ CoA + zymosteryl palmitoleate | endoplasmic reticulum membrane | 2.3.1.26 | ARE1 | 10672016
C-8 sterol isomerase | fecosterol → episterol | cytoplasm | 5.-.-.- | ERG2 | -
C-5 sterol desaturase | episterol + H+ + NADPH + oxygen → ergosta-5,7,24(28)-trien-3beta-ol + 2 H2O + NADP(+) | cytoplasm | 1.14.19.20 | ERG3 | -
C-3 sterol dehydrogenase | NADP(+) + zymosterol intermediate 1c → CO2 + NADPH + zymosterol intermediate 2 | cytoplasm | 1.1.1.170 | ERG26 | 22194828
C-3 sterol keto reductase (zymosterol) | H+ + NADPH + zymosterol intermediate 2 → NADP(+) + zymosterol | cytoplasm | 1.1.1.270 | ERG27 | -
cholestenol delta-isomerase, lumped reaction | oxygen + S-adenosyl-L-methionine + zymosterol → ergosta-5,7,22,24(28)-tetraen-3beta-ol + H+ + 2 H2O + S-adenosyl-L-homocysteine | cytoplasm | - | - | -
C-s24 sterol reductase | ergosta-5,7,22,24(28)-tetraen-3beta-ol + H+ + NADPH → ergosterol + NADP(+) | endoplasmic reticulum | 1.3.1.71 | ERG4 | -
lanosterol synthase | (S)-2,3-epoxysqualene → lanosterol | cytoplasm | 5.4.99.7 | ERG7 | -
cytochrome P450 lanosterol 14-alpha-demethylase (NADP) | 2 H+ + lanosterol + 3 NADPH + 3 oxygen → 4,4-dimethyl-5alpha-cholesta-8,14,24-trien-3beta-ol + formate + 4 H2O + 3 NADP(+) | cytoplasm | 1.14.13.70, 1.6.2.4 | ERG11 and NCP1 | 10622712
C-14 sterol reductase | 4,4-dimethyl-5alpha-cholesta-8,14,24-trien-3beta-ol + H+ + NADPH → 14-demethyllanosterol + NADP(+) | cytoplasm | 1.3.1.70 | ERG24 | -
C-4 sterol methyl oxidase (4,4-dimethylzymosterol) | 14-demethyllanosterol [cytoplasm] + 5 H+ [cytoplasm] + 3 oxygen [cytoplasm] + 6 Ferrocytochrome b5 [endoplasmic reticulum membrane] → 4beta-methylzymosterol-4alpha-carboxylic acid [cytoplasm] + 4 H2O [cytoplasm] + 6 Ferricytochrome b5 [endoplasmic reticulum membrane] | several | 1.14.13.72 | ERG25 | -
C-3 sterol dehydrogenase (4-methylzymosterol) | 4beta-methylzymosterol-4alpha-carboxylic acid + NAD → 3-dehydro-4-methylzymosterol + CO2 + NADH | cytoplasm | 1.1.1.170 | ERG26 | -
C-3 sterol keto reductase (4-methylzymosterol) | 3-dehydro-4-methylzymosterol + H+ + NADPH → 4alpha-methylzymosterol + NADP(+) | cytoplasm | 1.1.1.270 | ERG27 | -
C-4 methyl sterol oxidase | 4alpha-methylzymosterol + H+ + NADPH + oxygen → H2O + NADP(+) + zymosterol intermediate 1a | cytoplasm | 1.14.13.72 | ERG25 | -
C-4 methyl sterol oxidase | H+ + NADPH + oxygen + zymosterol intermediate 1a → 2 H2O + NADP(+) + zymosterol intermediate 1b | cytoplasm | 1.14.13.72 | ERG25 | -
C-4 methyl sterol oxidase | NADPH + oxygen + zymosterol intermediate 1b → H2O + NADP(+) + zymosterol intermediate 1c | cytoplasm | 1.14.13.72 | ERG25 | 22194828
squalene epoxidase (NAD) | H+ + NADH + oxygen + squalene → (S)-2,3-epoxysqualene + H2O + NAD | endoplasmic reticulum | 1.14.14.17 | ERG1 | 10622712
squalene epoxidase (NADP) | H+ + NADPH + oxygen + squalene → (S)-2,3-epoxysqualene + H2O + NADP(+) | endoplasmic reticulum | 1.14.14.17 | ERG1 | 10622712
squalene synthase | 2 farnesyl diphosphate + H+ + NADPH → 2 diphosphate + NADP(+) + squalene | cytoplasm | 2.5.1.21 | ERG9 | -
ergosteryl ester hydrolase (16:1), lipid particle | ergosteryl palmitoleate + H2O → ergosterol + H+ + palmitoleate | lipid particle | 3.1.1.13 | TGL1 or YEH1 | 16835446, 14640980
ergosteryl ester hydrolase (18:1), lipid particle | H2O + ergosteryl oleate → ergosterol + H+ + oleate | lipid particle | 3.1.1.13 | TGL1 or YEH1 | 16835446, 14640980

Genes: ARE1, ARE2, ERG24, ERG26, ERG27, ERG25, ERG3, ERG2, ERG4, ERG11, NCP1, ERG7, ERG1, ERG9, TGL1, YEH1

Subsystem: Steroid biosynthesis